One subsystem of Gut microbiome atlas model msp_0896, a genome-scale metabolic model of Candidatus Methanomassiliicoccus intestinalis (metagenomic species pangenome msp_0896): 17 reactions.
The model file names no subsystems; reactions are grouped by the subsystem or pathway that their identifiers have in BiGG, VMH, KEGG or MetaCyc, so a group may be only a fragment of its pathway.

- H2O + Chitobiose → 2 N-Acetyl-D-glucosamine in the cytosol. Hexosaminidase (EC 3.2.1.52), no gene assigned.
- H+ + N-Acetyl-D-glucosamine + Protein N-pros-phosphohistidine → N-Acetyl-D-glucosamine 6-phosphate + Protein histidine in the cytosol. Protein-N(pai)-phosphohistidine:sugar N(pai)-phosphotransferase (EC 2.7.1.69), no gene assigned.
- D-Glucosamine1-phosphate ⇌ D-Glucosamine phosphate in the cytosol. D-Glucosamine 1-phosphate 1,6-phosphomutase (EC 5.4.2.10, 5.4.2.2), no gene assigned.
- NADH + H+ + CDP-4-dehydro-6-deoxy-D-glucose → H2O + NAD + CDP-4-dehydro-3,6-dideoxy-D-glucose in the cytosol. CDP-4-dehydro-3,6-dideoxy-D-glucose:NAD+ 3-oxydoreductase (EC 1.17.1.1), no gene assigned.
- NADPH + H+ + CDP-4-dehydro-6-deoxy-D-glucose → H2O + NADP + CDP-4-dehydro-3,6-dideoxy-D-glucose in the cytosol. CDP-4-dehydro-3,6-dideoxy-D-glucose:NADP+ 3-oxydoreductase (EC 1.17.1.1), no gene assigned.
- CTP + NeuNGc → PPi + CMP-NeuNGc in the cytosol. CTP:N-acylneuraminate cytidylyltransferase (EC 2.7.7.43), no gene assigned.
- H2O + Phosphoenolpyruvate + N-Acetylmannosamine 6-phosphate → Phosphate + H+ + N-Acetylneuraminate 9-phosphate in the cytosol. N-Acetylneuraminate 9-phosphate pyruvate-lyase (EC 2.5.1.56, 2.5.1.57), no gene assigned.
- Acetyl-CoA + D-Glucosamine1-phosphate → CoA + H+ + N-Acetyl-D-glucosamine1-phosphate in the cytosol. Acetyl-CoA:D-glucosamine-1-phosphate N-acetyltransferase (EC 2.3.1.157, 2.3.1.4), no gene assigned.
- UTP + N-Acetyl-D-glucosamine1-phosphate ⇌ PPi + UDP-N-acetylglucosamine in the cytosol. UTP:N-acetyl-alpha-D-glucosamine-1-phosphate uridylyltransferase (EC 2.7.7.23), no gene assigned.
- UDP-N-acetylglucosamine ⇌ UDP-N-acetyl-D-mannosamine in the cytosol. UDP-N-acetyl-D-glucosamine 2-epimerase (EC 5.1.3.14), no gene assigned.
- H2O + UDP-N-acetyl-D-mannosamine → UDP + N-Acetyl-D-mannosamine in the cytosol. rxn01953 (EC 3.1.4.-, 5.1.3.14), no gene assigned.
- H2O + Phosphoenolpyruvate + N-Acetyl-D-mannosamine → Phosphate + H+ + Neu5Ac in the cytosol. N-Acetylneuraminate pyruvate-lyase (pyruvate-phosphorylating) (EC 2.5.1.56, 4.1.3.19), no gene assigned.
- CTP + Neu5Ac → PPi + CMP-N-acetylneuraminate in the cytosol. CTP:N-acylneuraminate cytidylyltransferase (EC 2.7.7.43), no gene assigned.
- UDP-N-acetylglucosamine + Phosphoenolpyruvate ⇌ Phosphate + H+ + UDP-N-acetylglucosamine enolpyruvate in the cytosol. Phosphoenolpyruvate:UDP-N-acetyl-D-glucosamine (EC 2.5.1.7), no gene assigned.
- NADH + H+ + UDP-N-acetylglucosamine enolpyruvate → NAD + UDP-MurNAc in the cytosol. UDP-N-acetylmuramate:NADP+ oxidoreductase (EC 1.1.1.158), no gene assigned.
- NADPH + H+ + UDP-N-acetylglucosamine enolpyruvate → NADP + UDP-MurNAc in the cytosol. UDP-N-acetylmuramate:NADP+ oxidoreductase (EC 1.1.1.158), no gene assigned.
- 2-Oxoglutarate + UDP-L-Ara4N → L-Glutamate + UDP-L-Ara4O in the cytosol. rxn07474 (EC 2.6.1.-), no gene assigned.

Subsystem: Amino sugar and nucleotide sugar metabolism